One subsystem of Path2Models BMID000000141353, a genome-scale metabolic model of Saccharomyces cerevisiae (strain ATCC 204508 / S288c): 23 reactions and 62 genes.
The model assigns no subsystems; reactions are grouped by the KEGG pathway of their KEGG reaction, so a group may be only a fragment of its pathway. Arrows are two-way because the pipeline did not curate directions.

- ADP + phosphate + succinyl-CoA(5-) <-> CoA + succinate(2-) + ATP in the intracellular. Succinate:CoA ligase (ADP-forming) (EC 6.2.1.4, 6.2.1.5), encoded by LSC2 or LSC1.
- H(+) + succinate(2-) + FAD <-> H(+) + FADH2 + fumarate(2-) in the intracellular. Succinate:(acceptor) oxidoreductase (EC 1.3.5.1, 1.3.99.1), encoded by SDH4 or SDH9 or SDH3 or SDH1 or SDH2 or SHH4 or SHH3.
- H2O + fumarate(2-) <-> (S)-malate in the intracellular. (S)-malate hydro-lyase (fumarate-forming) (EC 4.2.1.2), encoded by FUM1 or MetaCyc_YPL262W_MONOMER.
- H(+) + NADH(2-) + oxaloacetate <-> NAD(+) + (S)-malate in the intracellular. (S)-malate:NAD+ oxidoreductase (EC 1.1.1.299, 1.1.1.37, 1.1.1.38), encoded by MDH3 or MDH1 or MDH2 or MetaCyc_YDL078C_MONOMER or MetaCyc_YKL085W_MONOMER or MetaCyc_YOL126C_MONOMER.
- H(+) + NADH(2-) + (6R)-5,10-methylenetetrahydrofolate <-> 5-methyltetrahydrofolate(2-) + NAD(+) in the intracellular. 5-methyltetrahydrofolate:NAD+ oxidoreductase (EC 1.5.1.20), encoded by MET13 or MET12 or MetaCyc_YPL023C_MONOMER or MetaCyc_YGL125W_MONOMER.
- H2O + cis-aconitate(3-) <-> isocitrate(3-) in the intracellular. isocitrate hydro-lyase (cis-aconitate-forming) (EC 4.2.1.3), encoded by ACO2 or ACO1.
- CO(2) + 2-oxoglutarate + NADPH <-> NADP(+) + isocitrate(3-) in the intracellular. Isocitrate:NADP+ oxidoreductase (decarboxylating) (EC 1.1.1.42), encoded by IDP1 or IDP2 or IDP3 or IDH1 or IDH2.
- H(+) + 3-oxopropanoate + NADPH <-> NADP(+) + 3-hydroxypropanoate in the intracellular. 3-hydroxypropionate:NADP+ oxidoreductase (EC 1.1.1.-, 1.1.1.298), encoded by ORA1.
- (6R)-5,10-methylenetetrahydrofolate + NADP(+) <-> (6R)-5,10-methenyltetrahydrofolate + NADPH in the intracellular. 5,10-methylenetetrahydrofolate:NADP+ oxidoreductase (EC 1.5.1.5), encoded by MIS1 or ADE3 or MTD1 or MetaCyc_YGR204W_MONOMER or MetaCyc_YBR084W_MONOMER.
- H2O + (6R)-5,10-methenyltetrahydrofolate <-> H(+) + 10-formyltetrahydrofolate(2-) in the intracellular. 5,10-Methenyltetrahydrofolate 5-hydrolase (decyclizing) (EC 3.5.4.9, 6.3.4.3), encoded by MIS1 or ADE3 or MetaCyc_YBR084W_MONOMER.
- ATP + formate + (6S)-5,6,7,8-tetrahydrofolate <-> 10-formyltetrahydrofolate(2-) + ADP + phosphate in the intracellular. Formate:tetrahydrofolate ligase (ADP-forming) (EC 3.5.4.9, 6.3.4.3), encoded by MIS1 or ADE3 or ADE8 or ADE16 or ADE17 or MetaCyc_YBR084W_MONOMER or MetaCyc_YGR204W_MONOMER.
- H2O + cis-aconitate(3-) <-> citrate in the intracellular. citrate hydro-lyase (cis-aconitate-forming) (EC 4.2.1.3, 4.2.1.4), encoded by ACO2 or ACO1 or MetaCyc_YLR304C_MONOMER or MetaCyc_YJL200C_MONOMER.
- CoA + citrate + ATP <-> acetyl-CoA(4-) + oxaloacetate + ADP + phosphate in the intracellular. acetyl-CoA:oxaloacetate C-acetyltransferase [(pro-S)-carboxymethyl-forming, ADP-phosphorylating] (EC 2.3.3.8, 4.1.3.6), encoded by CIT2 or CIT1 or CIT3.
- diphosphate(3-) + AMP + acetyl-CoA(4-) <-> CoA + acetate + ATP in the intracellular. Acetate:CoA ligase (AMP-forming) (EC 6.2.1.1), encoded by ACS1 or ACS2 or MetaCyc_YLR153C_MONOMER or MetaCyc_YAL054C_MONOMER.
- CoA + acetoacetyl-CoA(4-) <-> 2 acetyl-CoA(4-) in the intracellular. Acetyl-CoA:acetyl-CoA C-acetyltransferase (EC 2.3.1.16, 2.3.1.9), encoded by ERG10.
- H(+) + malonyl-CoA(5-) + ADP + phosphate <-> acetyl-CoA(4-) + ATP + bicarbonate in the intracellular. Acetyl-CoA:carbon-dioxide ligase (ADP-forming) (EC 6.4.1.2), encoded by ACC1.
- pyruvate + ATP + bicarbonate <-> H(+) + oxaloacetate + ADP + phosphate in the intracellular. Pyruvate:carbon-dioxide ligase (ADP-forming) (EC 6.4.1.1), encoded by PYC2 or PYC1 or MetaCyc_YGL062W_MONOMER or MetaCyc_YBR218C_MONOMER.
- H(+) + oxaloacetate + phosphate <-> CO(2) + H2O + phosphoenolpyruvate in the intracellular. phosphate:oxaloacetate carboxy-lyase (adding phosphate;phosphoenolpyruvate-forming) (EC 4.1.1.31), encoded by PCK1.
- H(+) + CO(2) + reduced ferredoxin + acetyl-CoA(4-) <-> CoA + oxidized ferredoxin + pyruvate in the intracellular. pyruvate:ferredoxin 2-oxidoreductase (CoA-acetylating) (EC 1.2.7.-, 1.2.7.1), encoded by PDB1 or PDA1 or LPD1 or LAT1 or IRC15.
- 2 H(+) + CO(2) + 2 reduced ferredoxin + succinyl-CoA(5-) <-> CoA + 2 oxidized ferredoxin + 2-oxoglutarate in the intracellular. 2-oxoglutarate:ferredoxin oxidoreductase (decarboxylating) (EC 1.2.7.3), encoded by KGD2 or LPD1 or KGD1 or IRC15.
- H2O + pyruvate + ATP <-> 2 H(+) + AMP + phosphoenolpyruvate + phosphate in the intracellular. ATP:pyruvate,water phosphotransferase (EC 2.7.9.2), encoded by CDC19 or PYK2.
- acetyl-CoA(4-) + pyruvate <-> (3S)-citramalyl-CoA(5-) in the intracellular. (3S)-citramalyl-CoA pyruvate-lyase (acetyl-CoA-forming) (EC 4.1.3.22, 4.1.3.24, 4.1.3.25), no gene assigned.
- H2O + crotonoyl-CoA(4-) <-> (S)-3-hydroxybutanoyl-CoA(4-) in the intracellular. (S)-3-Hydroxybutanoyl-CoA hydro-lyase (EC 4.2.1.-, 4.2.1.116, 4.2.1.17, 4.2.1.55), no gene assigned.

Subsystem: Carbon fixation pathways in prokaryotes